Lactobacillus rapi DSM 19907 = JCM 15042 (Tjmoutinho/Lactobacillus): Cysteine and methionine metabolism
Organism: Lentilactobacillus rapi DSM 19907 = JCM 15042
16 reactions and 16 genes.
The model file names no subsystems; reactions are grouped by the subsystem or pathway that their identifiers have in BiGG, VMH, KEGG or MetaCyc, so a group may be only a fragment of its pathway.

- Acetyl-CoA + L-Serine → CoA + O-Acetyl-L-serine in the cytosol. acetyl-CoA:L-serine O-acetyltransferase (EC 2.3.1.30), encoded by 1423795_._5_._peg_._1733.
- H2O + 5-Methylthioadenosine ⇌ Adenine + 5-Methylthio-D-ribose in the cytosol. Methylthioadenosine methylthioribohydrolase (EC 3.2.2.16, 3.2.2.9), encoded by 1423795_._5_._peg_._2116 and 1423795_._5_._peg_._2116.
- H2O + S-Adenosyl-homocysteine ⇌ Adenine + S-Ribosylhomocysteine in the cytosol. S-Adenosyl-L-homocysteine homocysteinylribohydrolase (EC 3.2.2.9), encoded by 1423795_._5_._peg_._2116 and 1423795_._5_._peg_._2116.
- H2O + L-Cysteine → NH3 + Pyruvate + H+ + H2S in the cytosol. L-Cysteine hydrogen-sulfide-lyase (deaminating; pyruvate-forming) (EC 4.1.99.1, 4.4.1.1, 4.4.1.28), encoded by 1423795_._5_._peg_._1734.
- 3-Sulfolactate ⇌ Pyruvate + Sulfite in the cytosol. 3-sulfolactate bisulfite-lyase (EC 4.4.1.24), encoded by 1423795_._5_._peg_._22.
- H2S + O-Succinyl-L-homoserine → Succinate + Homocysteine in the cytosol. O4-succinyl-L-homoserine:hydrogen sulfide S-(3-amino-3-carboxypropyl)transferase (EC 2.5.1.-, 2.5.1.48), encoded by 1423795_._5_._peg_._1063 or 1423795_._5_._peg_._1841 or 1423795_._5_._peg_._867.
- Homocysteine + 5-Methyltetrahydropteroyltri-L-glutamate ⇌ L-Methionine + Tetrahydropteroyltri-L-glutamate in the cytosol. 5-Methyltetrahydropteroyltri-L-glutamate:L-homocysteine S-methyltransferase (EC 2.1.1.14), encoded by 1423795_._5_._peg_._1731.
- H2O + ATP + L-Methionine → Phosphate + PPi + S-Adenosyl-L-methionine + H+ in the cytosol. ATP:L-methionine S-adenosyltransferase (EC 2.5.1.6), encoded by 1423795_._5_._peg_._2225.
- L-Glutamate + 4-methylthio 2-oxobutyrate ⇌ 2-Oxoglutarate + L-Methionine in the cytosol. 2-keto-4-methylthiobutyrate transamination (EC 2.6.1.5, 2.6.1.57), encoded by 1423795_._5_._peg_._716.
- Homocysteine + 5-Methyltetrahydrofolate ⇌ L-Methionine + Tetrahydrofolate in the cytosol. 5-Methyltetrahydrofolate:L-homocysteine S-methyltransferase (EC 2.1.1.13), encoded by 1423795_._5_._peg_._1069.
- H2S + O-Acetyl-L-homoserine → Acetate + Homocysteine in the cytosol. O-acetyl-L-homoserine:hydrogen sulfide S-(3-amino-3-carboxypropyl)transferase (EC 2.5.1.49, 4.2.99.10), encoded by 1423795_._5_._peg_._1063 or 1423795_._5_._peg_._1841 or 1423795_._5_._peg_._867.
- Acetyl-CoA + L-Homoserine → CoA + O-Acetyl-L-homoserine in the cytosol. Acetyl-CoA:L-homoserine O-acetyltransferase (EC 2.3.1.31), encoded by 1423795_._5_._peg_._865.
- H2S2O3 + O-Acetyl-L-homoserine + trdrd → Acetate + H+ + Sulfite + Homocysteine + trdox in the cytosol. O-acetyl-L-homoserine acetate-lyase (L-homocysteine forming), encoded by 1423795_._5_._peg_._1063 or 1423795_._5_._peg_._1841 or 1423795_._5_._peg_._867.
- NAD + 3-Mercaptolactate ⇌ NADH + H+ + Mercaptopyruvate in the cytosol. 3-Mercaptolactate:NAD+ oxidoreductase (EC 1.1.1.27), encoded by 1423795_._5_._peg_._1059 or 1423795_._5_._peg_._1560 or 1423795_._5_._peg_._1679.
- Succinyl-CoA + L-Homoserine → CoA + O-Succinyl-L-homoserine in the cytosol. Succinyl-CoA:L-homoserine O-succinyltransferase (EC 2.3.1.46), encoded by 1423795_._5_._peg_._1840.
- H2O + S-Adenosyl-homocysteine → Homocysteine + Adenosine in the cytosol. S-Adenosyl-L-homocysteine hydrolase (EC 3.3.1.1), no gene assigned.